AGORA2 Salmonella enterica subsp enterica serovar Montevideo str CT 02035320: Reactions with no subsystem
Organism: Salmonella enterica subsp enterica serovar Montevideo str CT 02035320
31 reactions and 18 genes.

- ADP [cytosol] + 4 proton [periplasm] + hydrogenphosphate [cytosol] → ATP [cytosol] + Water [cytosol] + 3 proton [cytosol]. ATP synthase (four protons for one ATP), periplasmatic, no gene assigned.
- 2 proton [cytosol] + 0.5 O2 [cytosol] + Ubiquinol-8 [cytosol] → Water [cytosol] + 2 proton [periplasm] + Ubiquinone-8 [cytosol]. cytochrome oxidase bd (ubiquinol-8: 2 protons), periplasmatic, no gene assigned.
- Formate [cytosol] + 3 proton [cytosol] + Ubiquinone-8 [cytosol] → Carbon dioxide [cytosol] + 2 proton [periplasm] + Ubiquinol-8 [cytosol]. formate dehydrogenase (quinone-8: 2 protons), periplasmatic, no gene assigned.
- Reduced ferredoxin + Nicotinamide adenine dinucleotide phosphate ⇌ Oxidized ferredoxin + proton + Nicotinamide adenine dinucleotide phosphate - reduced in the cytosol. ferredoxin oxidoreductase (EC 1.18.1.2), encoded by QX46_RS11285.
- Hydrogen [cytosol] + 2 proton [cytosol] + Ubiquinone-8 [cytosol] → 2 proton [periplasm] + Ubiquinol-8 [cytosol]. hydrogenase (ubiquinone-8: 2 protons), periplasmatic, no gene assigned.
- proton + Nicotinamide adenine dinucleotide - reduced + Ubiquinone-8 → Nicotinamide adenine dinucleotide + Ubiquinol-8 in the cytosol. NADH dehydrogenase (ubiquinone-8 ) (EC 1.6.5.3), encoded by QX46_RS09590.
- 4.5 proton [cytosol] + Nicotinamide adenine dinucleotide - reduced [cytosol] + Ubiquinone-8 [cytosol] → 3.5 proton [periplasm] + Nicotinamide adenine dinucleotide [cytosol] + Ubiquinol-8 [cytosol]. NADH dehydrogenase (ubiquinone-8 & 3.5 protons), periplasmatic, no gene assigned.
- 2 proton [cytosol] + Nitrate [cytosol] + Ubiquinol-8 [cytosol] → Water [cytosol] + 2 proton [periplasm] + Nitrite [cytosol] + Ubiquinone-8 [cytosol]. Nitrate reductase (Ubiquinol-8), periplasmatic, no gene assigned.
- 5 proton + 3 Nicotinamide adenine dinucleotide - reduced + Nitrite → 2 Water + 3 Nicotinamide adenine dinucleotide + Ammonium in the cytosol. nitrite Reductase (NADH) (EC 1.7.1.15), encoded by 984242.3.3411_50.peg.
- 5 proton + 3 Nicotinamide adenine dinucleotide phosphate - reduced + Nitrite → 2 Water + 3 Nicotinamide adenine dinucleotide phosphate + Ammonium in the cytosol. Nitrite reductase (NADP) (EC 1.7.1.4), encoded by 984242.3.3411_50.peg.
- 6 Ferricytochrome c + 2 Water + Ammonium ⇌ 6 Ferrocytochrome C + 8 proton + Nitrite in the cytosol. Cytochrome c nitrite reductase (EC 1.7.2.2), encoded by QX46_RS18245.
- Nitrate [periplasm] + Ubiquinol-8 [cytosol] → Water [periplasm] + Nitrite [periplasm] + Ubiquinone-8 [cytosol]. Respiratory nitrate reductase, periplasmic (Ubiquinol), periplasmatic, no gene assigned.
- 2 proton [periplasm] + 3 Menaquinol 8 [cytosol] + Nitrite [periplasm] → 2 Water [periplasm] + 3 Menaquinone 8 [cytosol] + Ammonium [periplasm]. Ammonia-forming cytochrome c nitrite reductase, periplasmic (Menaquinol), periplasmatic, no gene assigned.
- Hydrogen [cytosol] + 2 proton [cytosol] + Menaquinone 8 [cytosol] → 2 proton [periplasm] + Menaquinol 8 [cytosol]. Hydrogenase (menaquinone8: 2 protons), periplasmatic, no gene assigned.
- 4 proton [cytosol] + Menaquinol 8 [cytosol] + 0.5 O2 [cytosol] → Water [cytosol] + 4 proton [periplasm] + Menaquinone 8 [cytosol]. Cytochrome oxidase, proton pump (Menaquinol), periplasmatic, no gene assigned.
- proton + Menaquinone 8 + Nicotinamide adenine dinucleotide - reduced → Menaquinol 8 + Nicotinamide adenine dinucleotide in the cytosol. NADH dehydrogenase (menaquinone-8 & 0 protons) (EC 1.6.5.3), encoded by QX46_RS09590.
- 2 proton [cytosol] + Menaquinol 8 [cytosol] + 0.5 O2 [cytosol] → Water [cytosol] + 2 proton [periplasm] + Menaquinone 8 [cytosol]. cytochrome oxidase bd (menaquinol-8: 2 protons), periplasmatic, no gene assigned.
- 0.0030965 10-Formyltetrahydrofolate + 0.0030965 2-Demethylmenaquinone 8 + 0.0030965 5-Methyltetrahydrofolate + 0.0030965 acyl carrier protein + 0.025011 Peptidoglycan polymer (n subunits) + 0.0030965 Adenosylcobalamin + 0.42793 L-alanine + 0.0030965 S-Adenosyl-L-methionine + 0.2467 L-arginine + 0.20083 L-asparagine + 0.20083 L-aspartate + 40.1102 ATP + 0.0030965 calcium(2+) + 0.0030965 Chloride + 0.010648 cardiolipin (tetraoctadecanoyl, n-C18:0) + 0.010648 cardiolipin (14-methyl-hexadecanoyl, anteiso-C17) + 0.010648 cardiolipin (15-methyl-hexadecanoyl, iso-C17) + 0.0030965 Coenzyme A + 0.0030965 Co2+ + 0.025011 core oligosaccharide lipid A + 0.084104 CTP + 0.0030965 Cu2+ + 0.076147 L-cysteine + 0.015315 dATP + 0.016725 dCTP + 0.016725 dGTP + DNA replication + 0.02504 dTDP-L-rhamnose + 0.015315 dTTP + 0.0030965 Flavin adenine dinucleotide oxidized + 0.0030965 Fe2+ + 0.0030965 Fe3+ + 0.21909 L-glutamine + 0.21909 L-glutamate + 0.50987 Glycine + 0.0030965 Reduced glutathione + 0.13541 GTP + 35.5403 Water + 0.079264 L-histidine + 0.2418 L-isoleucine + 0.0030965 potassium + 0.02504 KDO(2)-lipid IV(A) with laurate + 0.37539 L-leucine + 0.28544 L-lysine + 0.1278 L-methionine + 0.0030965 magnesium + 0.0030965 Mn2+ + 0.0030965 Menaquinone 8 + 0.0030965 Nicotinamide adenine dinucleotide + 0.0030965 Nicotinamide adenine dinucleotide phosphate + 0.010648 phosphatidylethanolamine (dioctadecanoyl, n-C18:0) + 0.010648 Phosphatidylethanolamine (14-methyl-hexadecanoyl, anteiso-C17) + 0.010648 Phosphatidylethanolamine (15-methyl-hexadecanoyl, iso-C17) + 0.010648 Phosphatidylglycerol (dioctadecanoyl, n-C18:0) + 0.010648 Phosphatidylglycerol (14-methyl-hexadecanoyl, anteiso-C17) + 0.010648 Phosphatidylglycerol (15-methyl-hexadecanoyl, iso-C17) + 0.15452 L-phenylalanine + 0.0030965 Protoheme + 0.18435 L-proline + Protein biosynthesis + 0.0030965 Putrescine + 0.0030965 Pyridoxal 5-phosphate + 0.0030965 Ubiquinone-8 + 0.0030965 Riboflavin + RNA transcription + 0.17946 L-serine + 0.0030965 Siroheme + 0.0030965 sulfate + 0.0030965 Spermidine + 0.0030965 5,6,7,8-Tetrahydrofolate + 0.0030965 Thiamine diphosphate + 0.21107 L-threonine + 0.047202 L-tryptophan + 0.12068 L-tyrosine + 0.025011 Undecaprenyl diphosphate + 0.090832 UTP + 0.35223 L-valine + 0.0030965 Zinc → 0.025011 Peptidoglycan polymer (n-1 subunits) + 40 ADP + 0.0030965 apoprotein + Produced biomass + 0.0030965 Cobinamide + 0.0030965 5,6-Dimethylbenzimidazole + 40 proton + 39.9969 hydrogenphosphate + 0.4846 Diphosphate in the cytosol. bio1, no gene assigned.
- Dimethyl sulfoxide + Menaquinol 8 → Dimethyl sulfide + Water + Menaquinone 8 in the cytosol. Dimethyl sulfoxide reductase (Menaquinol 8) (EC 1.8.5.3), encoded by (QX46_RS13770 or QX46_RS18095 or QX46_RS05405) and (QX46_RS18090 or QX46_RS05400) and (QX46_RS13780 or QX46_RS18085 or QX46_RS05395).
- Dimethyl sulfoxide [periplasm] + Menaquinol 8 [cytosol] → Dimethyl sulfide [periplasm] + Water [periplasm] + Menaquinone 8 [cytosol]. Dimethyl sulfoxide reductase (Menaquinol), periplasmatic, no gene assigned.
- 2 proton [cytosol] + Menaquinol 8 [cytosol] + Nitrate [cytosol] → Water [cytosol] + 2 proton [periplasm] + Menaquinone 8 [cytosol] + Nitrite [cytosol]. Nitrate reductase (Menaquinol-8), periplasmatic, no gene assigned.
- Menaquinol 8 [cytosol] + Nitrate [periplasm] → Water [periplasm] + Menaquinone 8 [cytosol] + Nitrite [periplasm]. Respiratory nitrate reductase, periplasmic (Menaquinol), periplasmatic, no gene assigned.
- 2 proton [periplasm] + Nitrite [periplasm] + 3 Ubiquinol-8 [cytosol] → 2 Water [periplasm] + Ammonium [periplasm] + 3 Ubiquinone-8 [cytosol]. Ammonia-forming cytochrome c nitrite reductase, periplasmic (Ubiquinol), periplasmatic, no gene assigned.
- proton + Menaquinol 8 + Trimethylamine N-oxide → Water + Menaquinone 8 + trimethylamine in the cytosol. Trimethylamine N-oxide reductase (menaquinol 8) (EC 1.6.6.9), encoded by (QX46_RS05400 or QX46_RS18090) and (QX46_RS13780 or QX46_RS05395 or QX46_RS18085) and (QX46_RS13770 or QX46_RS18095 or QX46_RS05405).
- proton [periplasm] + Menaquinol 8 [cytosol] + Trimethylamine N-oxide [periplasm] → Water [periplasm] + Menaquinone 8 [cytosol] + trimethylamine [periplasm]. Trimethylamine N-oxide reductase menaquinol 8 (extracellular) irreversible, periplasmatic, no gene assigned.
- 2-Demethylmenaquinol 8 [cytosol] + proton [periplasm] + Trimethylamine N-oxide [periplasm] ⇌ 2-Demethylmenaquinone 8 [cytosol] + Water [periplasm] + trimethylamine [periplasm]. Trimethylamine N-oxide reductase demethylmenaquinol 8 (extracellular), periplasmatic, no gene assigned.
- 2-Demethylmenaquinone 8 + Hydrogen → 2-Demethylmenaquinol 8 in the cytosol. Hydrogenase (Demethylmenaquinone-8: 2 protons) (EC 1.12.99.6), encoded by (QX46_RS01535 or QX46_RS07595 or QX46_RS05915) and (QX46_RS07600 or QX46_RS01530 or QX46_RS05930).
- 2-Demethylmenaquinol 8 + Dimethyl sulfoxide → 2-Demethylmenaquinone 8 + Dimethyl sulfide + Water in the cytosol. Dimethyl sulfoxide reductase (Demethylmenaquinol 8) (EC 1.8.5.3), encoded by (QX46_RS18095 or QX46_RS13770 or QX46_RS05405) and (QX46_RS18090 or QX46_RS05400) and (QX46_RS05395 or QX46_RS18085 or QX46_RS13780).
- 2-Demethylmenaquinone 8 + proton + Nicotinamide adenine dinucleotide - reduced → 2-Demethylmenaquinol 8 + Nicotinamide adenine dinucleotide in the cytosol. NADH dehydrogenase (demethylmenaquinone-8 & 0 protons) (EC 1.6.5.3), encoded by QX46_RS09590.
- 2-Demethylmenaquinol 8 [cytosol] + Dimethyl sulfoxide [periplasm] → 2-Demethylmenaquinone 8 [cytosol] + Dimethyl sulfide [periplasm] + Water [periplasm]. Dimethyl sulfoxide reductase (2-demethylmenaquinone), periplasmatic, no gene assigned.
- 2-Demethylmenaquinol 8 + proton + Trimethylamine N-oxide → 2-Demethylmenaquinone 8 + Water + trimethylamine in the cytosol. Trimethylamine N-oxide reductase (demethylmenaquinol 8) (EC 1.6.6.9), encoded by (QX46_RS18095 or QX46_RS13770 or QX46_RS05405) and (QX46_RS05395 or QX46_RS18085 or QX46_RS13780) and (QX46_RS05400 or QX46_RS18090).

Genes: QX46_RS13770, QX46_RS18095, QX46_RS05405, QX46_RS18090, QX46_RS05400, QX46_RS13780, QX46_RS18085, QX46_RS05395, QX46_RS11285, QX46_RS01535, QX46_RS07595, QX46_RS05915, QX46_RS07600, QX46_RS01530, QX46_RS05930, QX46_RS09590, 984242.3.3411_50.peg, QX46_RS18245